Alternate Carbon Metabolism in an organism or community that the file does not name
Subsystem of SRR9205553.asm1 (Gibbons-Lab/2021_microbiome_course_data), a genome-scale metabolic model of an organism or community that the file does not name. It holds 132 reactions and 124 genes.
The model file names no subsystems; reactions are grouped by the subsystem or pathway that their identifiers have in BiGG, VMH, KEGG or MetaCyc, so a group may be only a fragment of its pathway.

reaction | equation | compartment | EC | gene rule | PMID
S-Propane-1,2-diol facilitated transport | (S)-Propane-1,2-diol [extracellular space] <=> (S)-Propane-1,2-diol [cytosol] | several | - | k141_75_58 | -
Lacaldehyde reductase (S-propane-1,2-diol forming) | H+ + L-Lactaldehyde + NADH <=> (S)-Propane-1,2-diol + NAD+ | cytosol | 1.1.1.77 | k141_59_419 | -
1,3-propanediol dehydrogenase | 3-Hydroxypropanal + H+ + NADPH <=> 1,3-Propanediol + NADP+ | cytosol | - | k141_81_59 | -
2-dehydro-D-gluconate reductase (NADH) | 2-Dehydro-D-gluconate + H+ + NADH => D-Gluconate + NAD+ | cytosol | - | k141_89_334 | -
5-keto-D-gluconate 5-reductase | D-Gluconate + NAD+ <=> 5-Dehydro-D-gluconate + H+ + NADH | cytosol | - | k141_103_407 | -
5-dehydro-D-gluconate reductase | 5-Dehydro-D-gluconate + H+ + NADPH => D-Gluconate + NADP+ | cytosol | 1.1.1.69 | k141_103_407 | -
Gluconokinase | ATP + D-Gluconate => 6-Phospho-D-gluconate + ADP + H+ | cytosol | 2.7.1.12 | k141_77_9 | -
L-idonate 5-dehydrogenase | 5-Dehydro-D-gluconate + H+ + NADH <=> L-Idonate + NAD+ | cytosol | 1.1.1.264, 1.1.1.366 | - | -
2-dehydro-D-gluconate reductase (NADPH) | 2-Dehydro-D-gluconate + H+ + NADPH => D-Gluconate + NADP+ | cytosol | 1.1.1.215 | k141_89_334 | -
Alpha-amylase | 1,4-alpha-D-glucan => Maltohexaose | cytosol | - | k141_75_44 | -
Amylomaltase (maltohexaose) | Maltose + Maltohexaose => D-Glucose + Maltoheptaose | cytosol | 2.4.1.25 | k141_113_178 | -
Xylose isomerase | D-Glucose <=> D-Fructose | cytosol | 5.3.1.5 | k141_32_146 | -
Hexokinase (D-fructose:ATP) | ATP + D-Fructose => ADP + D-Fructose 6-phosphate + H+ | cytosol | 2.7.1.1, 2.7.1.4 | k141_103_2 or k141_113_295 or k141_42_28 or k141_56_12 or k141_96_116 | -
D-fructose 6-phosphate phosphatase | D-Fructose 6-phosphate + H2O => D-Fructose + Phosphate | cytosol | - | k141_59_2 or k141_75_36 | -
Mannose-6-phosphate isomerase | D-Mannose 6-phosphate <=> D-Fructose 6-phosphate | cytosol | 5.3.1.8 | k141_117_95 or k141_25_27 or k141_81_123 | -
Maltodextrin glucosidase (maltoheptaose) | H2O + Maltoheptaose => D-Glucose + Maltohexaose | cytosol | 3.2.1.20 | k141_103_267 or k141_75_44 | -
Maltodextrin glucosidase (maltohexaose) | H2O + Maltohexaose => D-Glucose + Maltopentaose | cytosol | 3.2.1.20 | k141_103_267 or k141_75_44 | -
Amylomaltase (maltopentaose) | Maltose + Maltopentaose => D-Glucose + Maltohexaose | cytosol | 2.4.1.25 | k141_113_178 | -
Maltodextrin phosphorylase (maltohexaose) | Maltohexaose + Phosphate <=> D-Glucose 1-phosphate + Maltopentaose | cytosol | 2.4.1.1 | k141_30_9 | -
Maltodextrin phosphorylase (maltopentaose) | Maltopentaose + Phosphate <=> D-Glucose 1-phosphate + Maltotetraose | cytosol | 2.4.1.1 | k141_30_9 | -
Maltodextrin phosphorylase (maltoheptaose) | Maltoheptaose + Phosphate <=> D-Glucose 1-phosphate + Maltohexaose | cytosol | 2.4.1.1 | k141_30_9 | -
Phosphoglucomutase | D-Glucose 1-phosphate <=> D-Glucose 6-phosphate | cytosol | 5.4.2.2, 5.4.2.5, 5.4.2.8 | k141_113_279 or k141_23_168 or k141_26_6 or k141_55_49 or k141_59_80 | -
Alpha,alpha-trehalose-phosphate synthase (UDP-forming) | D-Glucose 6-phosphate + UDPglucose => H+ + Alpha,alpha'-Trehalose 6-phosphate + UDP | cytosol | 2.4.1.15 | k141_70_18 | -
Trehalose-6-phosphate hydrolase | H2O + Alpha,alpha'-Trehalose 6-phosphate => D-Glucose 6-phosphate + D-Glucose | cytosol | 3.2.1.122, 3.2.1.93 | k141_117_71 or k141_59_348 | -
Trehalose-phosphatase | H2O + Alpha,alpha'-Trehalose 6-phosphate => Phosphate + Trehalose | cytosol | 3.1.3.12 | k141_59_313 or k141_70_18 | -
Maltose trehalose isomerase | Trehalose <=> Maltose | cytosol | 5.4.99.16 | k141_117_71 | -
Amylomaltase (maltotriose) | Maltose + Maltotriose => D-Glucose + Maltotetraose | cytosol | 2.4.1.25 | k141_113_178 | -
Amylomaltase (maltotetraose) | Maltose + Maltotetraose => D-Glucose + Maltopentaose | cytosol | 2.4.1.25 | k141_113_178 | -
Maltodextrin glucosidase (maltopentaose) | H2O + Maltopentaose => D-Glucose + Maltotetraose | cytosol | 3.2.1.20, 3.2.1.74 | k141_103_267 or k141_75_44 | -
Maltodextrin glucosidase (maltotetraose) | H2O + Maltotetraose => D-Glucose + Maltotriose | cytosol | - | k141_103_267 or k141_75_43 or k141_75_44 | -
Maltodextrin glucosidase (maltotriose) | H2O + Maltotriose => D-Glucose + Maltose | cytosol | 3.2.1.20 | k141_103_267 or k141_23_71 or k141_75_43 or k141_75_44 | -
N-acetylmuramate 6-phosphate hydrolase | N-acetylmuramate 6-phosphate + H2O => N-Acetyl-D-glucosamine 6-phosphate + D-Lactate | cytosol | 4.2.1.126 | k141_59_267 | -
N-acetylglucosamine-6-phosphate deacetylase | N-Acetyl-D-glucosamine 6-phosphate + H2O => Acetate + D-Glucosamine 6-phosphate | cytosol | 3.5.1.25 | k141_45_98 or k141_45_99 or k141_59_220 | -
Glucosamine-6-phosphate deaminase | D-Glucosamine 6-phosphate + H2O => D-Fructose 6-phosphate + Ammonium | cytosol | 3.5.99.6 | k141_23_14 | -
N-acetylmannosamine 6-phosphate epimerase | N-Acetyl-D-mannosamine 6-phosphate <=> N-Acetyl-D-glucosamine 6-phosphate | cytosol | 5.1.3.9 | - | -
N-Acetylneuraminate lyase | N-Acetylneuraminate => N-Acetyl-D-mannosamine + Pyruvate | cytosol | 4.1.3.3 | k141_36_140 | -
N-acetyl-D-mannosamine kinase | N-Acetyl-D-mannosamine + ATP => N-Acetyl-D-mannosamine 6-phosphate + ADP + H+ | cytosol | 2.7.1.60 | k141_1_36 or k141_42_28 | -
2-dehydro-3-deoxy-6-phosphogalactonate aldolase | 2-Dehydro-3-deoxy-D-galactonate 6-phosphate <=> Glyceraldehyde 3-phosphate + Pyruvate | cytosol | 4.1.2.21, 4.1.2.55 | - | -
Tagatose-bisphosphate aldolase | D-Tagatose 1,6-biphosphate <=> Dihydroxyacetone phosphate + Glyceraldehyde 3-phosphate | cytosol | 4.1.2.40 | k141_117_38 | -
Alkaline phosphatase | Dihydroxyacetone phosphate + H2O => Dihydroxyacetone + Phosphate | cytosol | 3.1.3.1, 3.1.3.2 | k141_59_350 or k141_65_43 | -
Dihydroxyacetone phosphotransferase | Dihydroxyacetone + Phosphoenolpyruvate => Dihydroxyacetone phosphate + Pyruvate | cytosol | 2.7.1.121 | k141_81_224 | -
L-fuculose 1-phosphate aldolase | L-Fuculose 1-phosphate <=> Dihydroxyacetone phosphate + L-Lactaldehyde | cytosol | 4.1.2.17 | k141_25_17 | -
Glycerol-3-phosphate dehydrogenase (NADP) | Glycerol 3-phosphate + NADP+ <=> Dihydroxyacetone phosphate + H+ + NADPH | cytosol | 1.1.1.94 | k141_113_283 | -
Rhamnulose-1-phosphate aldolase | L-Rhamnulose 1-phosphate <=> Dihydroxyacetone phosphate + L-Lactaldehyde | cytosol | 4.1.2.19 | k141_59_415 or k141_59_418 | -
Methylisocitrate lyase | Methylisocitrate <=> Pyruvate + Succinate | cytosol | 4.1.3.30 | - | -
3-oxoacid CoA-transferase (Succinyl-CoA: 3-methylbutanoate) | 3-Methylbutanoic acid + Succinyl-CoA <=> Isovaleryl-CoA + Succinate | cytosol | - | k141_103_368 | -
3-Methylbutanoyl-CoA:(acceptor) 2,3-oxidoreductase | FAD + Isovaleryl-CoA <=> 3-Methylbut-2-enoyl-CoA + FADH2 | cytosol | 1.3.8.4, 1.3.8.7, 1.3.99.10 | - | -
Propanoyl-CoA: succinate CoA-transferase | Propanoyl-CoA + Succinate => Propionate (n-C3:0) + Succinyl-CoA | cytosol | 2.8.3.1 | k141_103_368 | -
Acetate-CoA ligase (ADP-forming) | ATP + CoA + Propionate (n-C3:0) => ADP + Phosphate + Propanoyl-CoA | cytosol | 6.2.1.13 | k141_59_407 | -
2-methylcitrate synthase | H2O + Oxaloacetate + Propanoyl-CoA => 2-Methylcitrate + CoA + H+ | cytosol | 2.3.3.5 | k141_22_135 | -
2-methylcitrate dehydratase | 2-Methylcitrate => Cis-2-Methylaconitate + H2O | cytosol | 4.2.1.79 | - | -
2-methylisocitrate dehydratase | Cis-2-Methylaconitate + H2O <=> Methylisocitrate | cytosol | 4.2.1.99 | k141_22_137 | -
Phosphate acetyltransferase | Phosphate + Propanoyl-CoA => CoA + Propanoyl phosphate | cytosol | 2.3.1.222, 2.3.1.8 | k141_22_52 or k141_59_312 | -
Propionate kinase | ADP + Propanoyl phosphate <=> ATP + Propionate (n-C3:0) | cytosol | 2.7.2.15 | k141_59_313 | -
Methylmalonyl-CoA mutase | Succinyl-CoA => (S)-Methylmalonyl-CoA | cytosol | - | k141_22_166 | -
Methylmalonyl-CoA decarboxylase | H+ + (S)-Methylmalonyl-CoA => CO2 + Propanoyl-CoA | cytosol | 4.1.1.41, 4.1.1.9 | k141_117_43 | -
Methylmalonyl-CoA epimerase | (R)-Methylmalonyl-CoA <=> (S)-Methylmalonyl-CoA | cytosol | 5.1.99.1 | k141_117_44 | -
Methylmalonyl-CoA mutase | Succinyl-CoA => (R)-Methylmalonyl-CoA | cytosol | 5.4.99.2 | k141_22_166 or (k141_22_166 and k141_22_167) | -
Alcohol dehydrogenase (glycerol) | D-Glyceraldehyde + H+ + NADH <=> Glycerol + NAD+ | cytosol | 1.1.1.21, 1.1.1.72 | k141_14_89 or k141_59_237 or k141_59_419 or k141_94_28 | -
Glycerol kinase | ATP + Glycerol => ADP + Glycerol 3-phosphate + H+ | cytosol | 2.7.1.30 | k141_30_20 or k141_77_9 | -
Glycerol-3-phosphatase | Glycerol 3-phosphate + H2O => Glycerol + Phosphate | cytosol | 3.1.3.2, 3.1.3.21 | k141_75_36 | -
Alcohol dehydrogenase (butanol) | Butanol + NAD+ <=> Butanal + H+ + NADH | cytosol | 1.1.1.- | k141_59_419 | -
Aldehyde dehydrogenase (butanal, NAD) | Butanal + H2O + NAD+ => Butyrate (n-C4:0) + 2 H+ + NADH | cytosol | - | - | -
Aldehyde dehydrogenase (propanal, NADP) | H2O + NADP+ + Propanal => 2 H+ + NADPH + Propionate (n-C3:0) | cytosol | - | k141_81_59 | -
Altronate hydrolase | D-Altronate => 2-Dehydro-3-deoxy-D-gluconate + H2O | cytosol | 4.2.1.7 | k141_81_8 | -
2-dehydro-3-deoxygluconokinase | 2-Dehydro-3-deoxy-D-gluconate + ATP => 2-Dehydro-3-deoxy-D-gluconate 6-phosphate + ADP + H+ | cytosol | 2.7.1.178, 2.7.1.45 | k141_81_10 | -
L-fucose isomerase | D Arabinose <=> D-Ribulose | cytosol | 5.3.1.3 | k141_30_22 | -
L-arabinose isomerase | L-Arabinose <=> L-Ribulose | cytosol | 5.3.1.4, 5.3.1.5 | k141_25_16 | -
L-ribulokinase (L-ribulose) | ATP + L-Ribulose => ADP + H+ + L-Ribulose 5-phosphate | cytosol | 2.7.1.16 | k141_25_15 or k141_32_147 | -
L-ribulose-phosphate 4-epimerase | L-Ribulose 5-phosphate <=> D-Xylulose 5-phosphate | cytosol | 5.1.3.4 | k141_23_172 or k141_25_17 | -
3,5-cyclic-nucleotide phosphodiesterase | Cyclic diguanosine monophosphate + H2O => 5-Phosphoguanylyl(3->5)guanosine + H+ | cytosol | - | k141_117_93 or k141_1_27 or k141_36_17 or k141_70_11 or k141_89_129 | -
2,4-dihydroxyhept-2-ene-1,7-dioic acid aldolase | 2,4-Dihydroxyhept-2-enedioate => Pyruvate + Succinic semialdehyde | cytosol | 4.1.2.52 | - | -
2,5-diketo-D-gluconate reductase | 2,5-diketo-D-gluconate + H+ + NADPH => 2-Dehydro-L-gulonate + NADP+ | cytosol | - | k141_36_60 or k141_85_57 | -
2-Dehydro-L-gulonate reductase to gluconate (NADH) | 2-Dehydro-L-gulonate + H+ + NADH => D-Gluconate + NAD+ | cytosol | - | k141_89_334 | -
2-Dehydro-L-gulonate reductase to gluconate (NADPH) | 2-Dehydro-L-gulonate + H+ + NADPH => D-Gluconate + NADP+ | cytosol | - | k141_89_334 | -
2-dehydro-L-gulonate reductase (NADH) | 2-Dehydro-L-gulonate + H+ + NADH => L-Idonate + NAD+ | cytosol | - | k141_89_334 | -
2-dehydro-L-gulonate reductase (NADPH) | 2-Dehydro-L-gulonate + H+ + NADPH => L-Idonate + NADP+ | cytosol | - | k141_89_334 | -
2,5-diketo-D-gluconate reductase (NADH) | 2,5-diketo-D-gluconate + H+ + NADH => 5-Dehydro-D-gluconate + NAD+ | cytosol | - | k141_89_334 | -
2,5-diketo-D-gluconate reductase (NADPH) | 2,5-diketo-D-gluconate + H+ + NADPH => 5-Dehydro-D-gluconate + NADP+ | cytosol | 1.1.1.215 | k141_89_334 | -
Deoxyribokinase | ATP + Deoxyribose => 2-Deoxy-D-ribose 5-phosphate + ADP + H+ | cytosol | 2.7.1.15 | k141_103_2 | -
Deoxyribose-phosphate aldolase | 2-Deoxy-D-ribose 5-phosphate => Acetaldehyde + Glyceraldehyde 3-phosphate | cytosol | 4.1.2.4 | k141_103_455 or k141_77_7 | -
Aldehyde dehydrogenase (acetaldehyde, NADP) | Acetaldehyde + H2O + NADP+ => Acetate + 2 H+ + NADPH | cytosol | 1.2.1.-, 1.2.1.4, 1.2.1.5 | k141_25_69 or k141_36_89 or k141_81_59 | -
D(-)-tartrate dehydratase | D-tartrate => H2O + Oxaloacetate | cytosol | 4.2.1.81 | k141_113_82 | -
D-fructose 1-phosphate phosphatase | D-Fructose 1-phosphate + H2O => D-Fructose + Phosphate | cytosol | - | k141_59_2 or k141_75_36 | -
L-fucose isomerase | L-Fucose <=> L-fuculose | cytosol | 5.3.1.3 | k141_30_22 | -
L-fuculokinase | ATP + L-fuculose => ADP + L-Fuculose 1-phosphate + H+ | cytosol | 2.7.1.51 | - | -
Beta-fructofuranosidase | H2O + Sucrose 6-phosphate => D-Fructose + D-Glucose 6-phosphate | cytosol | 3.2.1.26 | k141_56_15 | -
Galactarate dehydratase | D-Galactarate => 5-Dehydro-4-deoxy-D-glucarate + H2O | cytosol | 4.2.1.42 | k141_75_40 or k141_81_8 | -
5-dehydro-4-deoxyglucarate aldolase | 5-Dehydro-4-deoxy-D-glucarate => 2-Hydroxy-3-oxopropanoate + Pyruvate | cytosol | 4.1.2.20 | - | -
Hydroxypyruvate isomerase | Hydroxypyruvate <=> 2-Hydroxy-3-oxopropanoate | cytosol | 5.3.1.22 | - | -
Galactonate dehydratase | D-Galactonate => 2-Dehydro-3-deoxy-D-galactonate + H2O | cytosol | 4.2.1.140, 4.2.1.6 | - | -
2-dehydro-3-deoxygalactonokinase | 2-Dehydro-3-deoxy-D-galactonate + ATP => 2-Dehydro-3-deoxy-D-galactonate 6-phosphate + ADP + H+ | cytosol | 2.7.1.178, 2.7.1.58 | - | -
Aldose-1-epimerase | Beta D-Galactose => D-Galactose | periplasm | 5.1.3.3 | k141_59_167 | -
A-galactosidase (melibiose) | H2O + Melibiose => D-Galactose + D-Glucose | cytosol | 3.2.1.22 | k141_103_267 or k141_103_315 or k141_59_73 or k141_85_72 | -
Galactokinase | ATP + D-Galactose <=> ADP + Alpha-D-Galactose 1-phosphate + H+ | cytosol | 2.7.1.6 | k141_25_24 | -
Galactitol-1-phosphate dehydrogenase | Galactitol 1-phosphate + NAD+ <=> H+ + NADH + D-Tagatose 6-phosphate | cytosol | 1.1.1.251 | k141_59_237 | -
Phosphofructokinase | ATP + D-Tagatose 6-phosphate => ADP + H+ + D-Tagatose 1,6-biphosphate | cytosol | 2.7.1.11, 2.7.1.144, 2.7.1.56 | k141_113_54 or k141_22_128 or k141_59_8 | -
Glucuronate isomerase (D-galacturonate) | D-Galacturonate <=> D-Tagaturonate | cytosol | 5.3.1.12 | k141_32_126 | -
Tagaturonate reductase | D-Altronate + NAD+ <=> H+ + NADH + D-Tagaturonate | cytosol | 1.1.1.58 | k141_32_124 | -
Hydroxypyruvate reductase (NADH) | H+ + Hydroxypyruvate + NADH => (R)-Glycerate + NAD+ | cytosol | 1.1.1.26, 1.1.1.29, 1.1.1.81 | k141_23_239 or k141_26_31 or k141_59_13 or k141_89_334 | -
Hydroxypyruvate reductase (NADPH) | H+ + Hydroxypyruvate + NADPH => (R)-Glycerate + NADP+ | cytosol | 1.1.1.79, 1.1.1.81 | k141_59_13 or k141_89_334 | -
B-galactosidase | H2O + Lactose => D-Galactose + D-Glucose | cytosol | 3.2.1.108, 3.2.1.23 | k141_100_12 or k141_117_107 or k141_59_193 or k141_73_36 or k141_78_28 or k141_89_36 | -
B-galactosidase | H2O + Lactose => D-Galactose + D-Glucose | periplasm | 3.2.1.108, 3.2.1.23 | k141_103_232 or k141_59_206 or k141_73_36 | -
Lyxose isomerase | L-Lyxose => L-Xylulose | cytosol | 5.3.1.- | k141_59_416 | -
L-xylulokinase | ATP + L-Xylulose => ADP + H+ + L-Xylulose 5-phosphate | cytosol | 2.7.1.53 | - | -
L-xylulose 5-phosphate 3-epimerase | L-Xylulose 5-phosphate => L-Ribulose 5-phosphate | cytosol | 5.-.-.-, 5.1.3.22 | - | -
Malate decarboxylating oxidoreductase (decarboxylating) | D-Malate + NAD+ => CO2 + NADH + Pyruvate | cytosol | 1.1.1.83 | k141_67_6 | -
Mannonate oxidoreductase | D-Mannonate + NAD+ <=> D-Fructuronate + H+ + NADH | cytosol | 1.1.1.57 | k141_14_15 | -
Glucuronate isomerase (D-glucuronate) | D-Glucuronate <=> D-Fructuronate | cytosol | 5.3.1.12 | k141_32_126 | -
1-O-Methyl-Beta-D-glucuronidase | H2O + 1-O-methyl-Beta-D-glucuronate => D-Glucuronate + Methanol | cytosol | - | k141_103_47 | -
Alcohol dehydrogenase (methanol) | Methanol + NAD+ <=> Formaldehyde + H+ + NADH | cytosol | 1.1.1.244 | k141_22_56 or k141_59_419 | -
D-mannonate hydrolyase | D-Mannonate => 2-Dehydro-3-deoxy-D-gluconate + H2O | cytosol | 4.2.1.8 | k141_36_88 or k141_85_19 or k141_85_53 | -
2-Oxobutanoate formate lyase | 2-Oxobutanoate + CoA => Formate + Propanoyl-CoA | cytosol | 2.3.1.54 | k141_75_82 or k141_89_126 or (k141_75_81 and k141_75_82) | -
Phosphoglycolate phosphatase | 2-Phosphoglycolate + H2O => Glycolate + Phosphate | cytosol | 3.1.3.18 | k141_21_74 or k141_45_76 or k141_55_49 | -
Phosphomannomutase | D-Mannose 1-phosphate <=> D-Mannose 6-phosphate | cytosol | 5.4.2.8 | k141_23_168 or k141_26_6 | -
Mannose 6-phosphate phosphatase | H2O + D-Mannose 6-phosphate => D-Mannose + Phosphate | cytosol | - | k141_59_2 or k141_75_36 | -
Hexokinase (D-mannose:ATP) | ATP + D-Mannose => ADP + H+ + D-Mannose 6-phosphate | cytosol | 2.7.1.1, 2.7.1.7 | k141_42_28 or k141_96_116 | -
Propane-1,2-diol:NADP+ 1-oxidoreductase | H+ + D-Lactaldehyde + NADPH => (R)-Propane-1,2-diol + NADP+ | cytosol | 1.1.1 | k141_85_57 | -
Phosphopentomutase | Alpha-D-Ribose 1-phosphate <=> Alpha-D-Ribose 5-phosphate | cytosol | 5.4.2.2, 5.4.2.7 | k141_23_168 or k141_26_6 | -
Ribose 5-phosphate phosphatase | H2O + Alpha-D-Ribose 5-phosphate => Phosphate + D-Ribose | cytosol | - | k141_59_2 or k141_75_36 | -
Ribokinase | ATP + D-Ribose => ADP + H+ + Alpha-D-Ribose 5-phosphate | cytosol | 2.7.1.15 | k141_103_2 | -
L-rhamnose isomerase | L-Rhamnose <=> L-Rhamnulose | cytosol | 5.3.1.14 | k141_59_416 | -
Rhamnulokinase | ATP + L-Rhamnulose => ADP + H+ + L-Rhamnulose 1-phosphate | cytosol | 2.7.1.5 | k141_59_415 | -
Sucrose hydrolyzing enzyme | H2O + Sucrose => D-Fructose + D-Glucose | cytosol | 2.4.1.10, 2.4.1.4, 2.4.1.9, 3.2.1.10, 3.2.1.20, 3.2.1.26, 3.2.1.48 | k141_56_15 or k141_75_44 | -
UDPglucose 4-epimerase | UDPglucose <=> UDPgalactose | cytosol | 5.1.3.2 | k141_81_102 or k141_81_157 or k141_81_182 or k141_81_199 or k141_89_130 | -
UDP-D-glucuronate pyrophosphohydrolase (periplasm) | H2O + UDP-D-glucuronate => D-Glucuronate 1-phosphate + 2 H+ + UMP | periplasm | - | k141_1_33 | -
Glucuronate 1-phosphate phosphatase (periplasm) | D-Glucuronate 1-phosphate + H2O => D-Glucuronate + Phosphate | periplasm | - | - | -
Acyl-CoA dehydrogenase (pentanoyl-CoA) | FAD + Pentanoyl-CoA <=> FADH2 + Pent-2-enoyl-CoA | cytosol | - | k141_95_24 | -
Xylose isomerase | D-Xylose <=> D-Xylulose | cytosol | 5.3.1.5 | k141_32_146 | -
Xylulokinase | ATP + D-Xylulose => ADP + H+ + D-Xylulose 5-phosphate | cytosol | 2.7.1.17 | k141_25_15 or k141_32_147 or k141_77_9 | -
Phenylacetate-CoA ligase | ATP + CoA + Phenylacetic acid => AMP + Phenylacetyl-CoA + Diphosphate | cytosol | 6.2.1.30 | k141_81_136 | -
Phenylacetyl-CoA thioesterase | H2O + Phenylacetyl-CoA => CoA + H+ + Phenylacetic acid | cytosol | - | - | -

Genes: k141_75_58, k141_81_59, k141_89_334, k141_103_407, k141_75_44, k141_59_407, k141_59_267, k141_36_140, k141_45_98, k141_45_99, k141_59_220, k141_22_56, k141_59_419, k141_14_89, k141_59_237, k141_94_28, k141_25_69, k141_36_89, k141_59_350, k141_65_43, k141_81_8, k141_113_178, k141_1_36, k141_42_28, k141_30_22, k141_25_16, k141_117_93, k141_1_27, k141_36_17, k141_70_11, k141_89_129, k141_81_10, k141_81_224, k141_36_60, k141_85_57, k141_103_2, k141_103_455, k141_77_7, k141_113_82, k141_59_2, k141_75_36, k141_25_17, k141_56_15, k141_113_283, k141_23_14, k141_75_40, k141_25_24, k141_59_167, k141_103_267, k141_103_315, k141_59_73, k141_85_72, k141_30_20, k141_77_9, k141_32_126, k141_96_116, k141_113_295, k141_56_12, k141_23_239, k141_26_31, k141_59_13, k141_100_12, k141_117_107, k141_59_193, k141_73_36, k141_78_28, k141_89_36, k141_103_232, k141_59_206, k141_59_416, k141_67_6, k141_117_95, k141_25_27, k141_81_123, k141_14_15, k141_22_135, k141_103_47, k141_22_137, k141_23_71, k141_75_43, k141_30_9, k141_117_43, k141_117_44, k141_22_166, k141_22_167, k141_36_88, k141_85_19, k141_85_53, k141_117_71, k141_75_82, k141_89_126, k141_75_81, k141_103_368, k141_81_136, k141_113_54, k141_22_128, k141_59_8, k141_21_74, k141_45_76, k141_55_49, k141_113_279, k141_23_168, k141_26_6, k141_59_80, k141_59_313, k141_22_52, k141_59_312, k141_25_15, k141_32_147, k141_23_172, k141_59_415, k141_59_418, k141_32_124, k141_117_38, k141_59_348, k141_70_18, k141_81_102, k141_81_157, k141_81_182, k141_81_199, k141_89_130, k141_1_33, k141_95_24, k141_32_146